One subsystem of AAA028E20Balanced (celawson87/reverseEcology), a genome-scale metabolic model of an organism or community that the file does not name: 3 reactions and 1 gene.

1. 1D-myo-Inositol 3-phosphate phosphahydrolase, EC 3.1.3.25
   H2O + Inositol 3-phosphate => H+ + Phosphate + L-Inositol  (cytoplasm)
   Genes: AAA028E20_AnnotatedGenome.CDS.1012

2. myo-Inositol 4-phosphate phosphahydrolase, EC 3.1.3.25
   H2O + Inositol 4-phosphate => H+ + Phosphate + L-Inositol  (cytoplasm)
   Genes: AAA028E20_AnnotatedGenome.CDS.1012

3. myo-Inositol 1-phosphate phosphahydrolase, EC 3.1.3.25
   H2O + Inositol 1-phosphate => H+ + Phosphate + L-Inositol  (cytoplasm)
   Genes: AAA028E20_AnnotatedGenome.CDS.1012

Subsystem: Di-Inositol-Phosphate biosynthesis